AGORA2 Staphylococcus epidermidis VCU128: Pyruvate metabolism
Organism: Staphylococcus epidermidis VCU128
28 reactions and 46 genes.

reaction | equation | compartment | EC | gene rule | PMID
AACGLYDH: aldehyde dehydrogenase (aminoacetaldehyde, nad[c]) | Aminoacetaldehyde + H2O + NAD+ <=> Glycine + 2 H+ + NADH | cytosol | 1.2.1.3 | WP_002490594.1 or SEVCU128_RS01635 or WP_002475465.1 or WP_002490522.1 or WP_002447113.1 or SEVCU128_RS03555 | -
ACOAH: Acyl-CoA hydrolase | Acyl coenzyme A + H2O <=> R total + CoA + 2 H+ | cytosol | - | SEVCU128_RS06170 | -
ACTD: acetoin dehydrogenase | (R)-Acetoin + NAD+ => Diacetyl + H+ + NADH | cytosol | 1.1.1.5 | SEVCU128_RS04230 | -
ACTNR: (R)-Acetoin racemase | (R)-Acetoin <=> (S)-Acetoin | cytosol | - | SEVCU128_RS04065 or WP_002446262.1 | -
AHGDH: (S)-alpha-hydroxyglutarate dehydrogenase | NAD+ + (S)-2-Hydroxyglutarate <=> 2-Oxoglutarate + H+ + NADH | cytosol | - | WP_002490138.1 | -
AKGS: 2-Oxogluterate synthase | CO2 + NADH + Succinyl-CoA => 2-Oxoglutarate + CoA + NAD+ | cytosol | 1.2.4.2, 1.8.1.4, 2.3.1.61 | SEVCU128_RS11105 or SEVCU128_RS11110 | -
ALCD19: alcohol dehydrogenase (glycerol) | D-Glyceraldehyde + H+ + NADH <=> Glycerol + NAD+ | cytosol | 1.1.1.1 | WP_002458223.1 or WP_002490818.1 or SEVCU128_RS00610 or WP_001829310.1 or SEVCU128_RS03230 | -
DHAPT: Dihydroxyacetone phosphotransferase | glycerone + Phosphoenolpyruvate => Dihydroxyacetone phosphate + Pyruvate | cytosol | 2.7.1.121 | SEVCU128_RS08125 or SEVCU128_RS08125 or SEVCU128_RS08120 or SEVCU128_RS08115 | -
ACHBS: 2-aceto-2-hydroxybutanoate synthase | 2-Oxobutanoate + H+ + Pyruvate => (S)-2-Aceto-2-hydroxybutanoate + CO2 | cytosol | 2.2.1.6 | EQW00_RS04440 [WP_001830009.1] or WP_002490597.1 | -
LDH_D: D-Lactate Dehydrogenase | D-lactate + NAD+ <=> H+ + NADH + Pyruvate | cytosol | 1.1.1.28 | (SEVCU128_RS02045 or SEVCU128_RS02255) or (SEVCU128_RS02255 or SEVCU128_RS02045) | -
PFL: pyruvate formate lyase | CoA + Pyruvate => Acetyl-CoA + Formate | cytosol | 2.3.1.54 | SEVCU128_RS08010 or SEVCU128_RS08015 | -
ACALD: acetaldehyde dehydrogenase (acetylating) | Acetaldehyde + CoA + NAD+ <=> Acetyl-CoA + H+ + NADH | cytosol | 1.2.1.10 | SEVCU128_RS00610 | -
ACCOACL: Acetyl-CoA:carbon-dioxide ligase (ADP-forming) | Acetyl-CoA + Carboxybiotin-carboxyl-carrier protein => Holocarboxylase (biotin covalent bound to Lys residue of apoC) + Malonyl-CoA | cytosol | 6.4.1.2 | SEVCU128_RS08685 and SEVCU128_RS08690 | -
PTAr: phosphotransacetylase | Acetyl-CoA + phosphate <=> Acetyl phosphate + CoA | cytosol | 2.3.1.8 | WP_002445772.1 or SEVCU128_RS06810 | -
ACKr: acetate kinase | Acetate + ATP <=> Acetyl phosphate + ADP | cytosol | 2.7.2.1 | WP_002446672.1 or SEVCU128_RS08635 | -
ACYP_2: acylphosphatase (2) | Acetyl phosphate + H2O => Acetate + H+ + phosphate | cytosol | 3.6.1.7 | SEVCU128_RS11155 | -
PPIACPT: Pyrophosphate:acetate phosphotransferase | Acetate + Diphosphate => Acetyl phosphate + phosphate | cytosol | - | SEVCU128_RS08080 or WP_002458101.1 | -
POX: pyruvate oxidase | H2O + Pyruvate + Ubiquinone-8 => Acetate + CO2 + Ubiquinol-8 | cytosol | 1.2.2.2 | SEVCU128_RS02135 or SEVCU128_RS02135 | -
PYRDC: pyruvate decarboxylase | H+ + Pyruvate => Acetaldehyde + CO2 | cytosol | 4.1.1.1 | (SEVCU128_RS04295 or WP_002490421.1) or (WP_002490421.1 or SEVCU128_RS04295) | -
PYROX: pyruvate oxidase | H+ + O2 + phosphate + Pyruvate => Acetyl phosphate + CO2 + Hydrogen peroxide | cytosol | 1.2.3.3 | WP_002447089.1 | -
D_LACD: D-Lactate dehydrogenase irreversible | 2 Ferricytochrome c + D-lactate => 2 Ferrocytochrome C + 2 H+ + Pyruvate | cytosol | 1.1.2.4, 1.1.2.5 | SEVCU128_RS02255 or SEVCU128_RS02045 | -
LCADi: Lactaldehyde Dehydrogenase | H2O + (S)-lactaldehyde + NAD+ => 2 H+ + L-lactate + NADH | cytosol | 1.2.1.22 | SEVCU128_RS02265 or SEVCU128_RS02290 | -
LACL: S lactate acetaldehyde lyase formate forming | L-lactate => Acetaldehyde + Formate | cytosol | - | SEVCU128_RS01560 | -
L_LACD: L-Lactate dehydrogenase, irreversible | 2 Ferricytochrome c + L-lactate => 2 Ferrocytochrome C + 2 H+ + Pyruvate | cytosol | - | WP_002490664.1 or SEVCU128_RS01945 | -
L_LACD2: L-Lactate dehydrogenase (ubiquinone) | L-lactate + Ubiquinone-8 => Pyruvate + Ubiquinol-8 | cytosol | 1.1.2.3 | WP_002490664.1 or SEVCU128_RS01945 | -
L_LACD3: L-Lactate dehydrogenase (menaquinone) | L-lactate + Menaquinone 8 => Menaquinol 8 + Pyruvate | cytosol | 1.1.2.3 | WP_002490664.1 or SEVCU128_RS01945 | -
LDH_D2: D-lactate dehydrogenase | D-lactate + Ubiquinone-8 => Pyruvate + Ubiquinol-8 | cytosol | 1.1.2.4 | SEVCU128_RS02255 or SEVCU128_RS02045 | -
ME2: Malic Enzyme (NADP) | L-malate + NADP+ => CO2 + NADPH + Pyruvate | cytosol | 1.1.1.40 | SEVCU128_RS08680 | -